SRR9220134.asm1 (Gibbons-Lab/2021_microbiome_course_data): Glyoxylate and dicarboxylate metabolism
Organism: an organism or community that the file does not name
5 reactions and 11 genes.
The model file names no subsystems; reactions are grouped by the subsystem or pathway that their identifiers have in BiGG, VMH, KEGG or MetaCyc, so a group may be only a fragment of its pathway.

1. 2-dehydro-3-deoxy-phosphogluconate aldolase, EC 4.1.3.16, 4.1.3.42
   4 Hydroxy 2 oxoglutarate ⇌ Glyoxylate + Pyruvate  (cytosol)
   Genes: k141_109_157 or k141_198_16

2. Glyoxylate oxidase
   Glyoxylate + H2O + NAD+ → 2 H+ + NADH + Oxalate  (cytosol)
   Genes: k141_251_51

3. Glycolate oxidase, EC 1.1.3.15
   Glycolate + O2 → Glyoxylate + Hydrogen peroxide  (cytosol)
   Genes: k141_47_46 or (k141_47_44 and k141_47_45) or (k141_47_44 and k141_47_45 and k141_47_46)

4. (3R)-3-Hydroxybutanoyl-CoA hydro-lyase, EC 4.2.1.55
   (R)-3-Hydroxybutyryl-CoA ⇌ Crotonoyl-CoA + H2O  (cytosol)
   Genes: k141_14_33 or k141_14_34 or k141_14_75

5. Tartronate semialdehyde reductase (NADP)
   2-Hydroxy-3-oxopropanoate + H+ + NADPH → (R)-Glycerate + NADP+  (cytosol)
   Genes: k141_238_5 or k141_83_27